One subsystem of Path2Models BMID000000142705, a genome-scale metabolic model of Bifidobacterium longum subsp. longum F8: 1 reaction and 1 gene.
The model assigns no subsystems; reactions are grouped by the KEGG pathway of their KEGG reaction, so a group may be only a fragment of its pathway. Arrows are two-way because the pipeline did not curate directions.

1. dTDPglucose 4,6-hydro-lyase, EC 4.2.1.46
   H2O + dTDP-4-dehydro-6-deoxy-alpha-D-glucose <-> dTDP-alpha-D-glucose  (intracellular)
   Genes: BIL_05790
   KEGG R06513

Subsystem: Biosynthesis of vancomycin group antibiotics